Organism: Bos taurus
Category: Metabolic
Propagated by homology from PW016319

## Description
Phosphatidylethanolamines (PE) are a class of phospholipids that incorporate a phosphoric acid headgroup into a diacylglycerol backbone. They are the second most abundant phospholipid in eukaryotic cell membranes, and contrary to phosphatidylcholine, it is concentrated with phosphatidylserine in the cell membrane's inner leaflet. In the visualization, all enzymes that are dark green in colour are membrane-localized. The first pathway synthesizes phosphatidylethanolamine from ethanolamine via the Kennedy pathway. First, the cytosol-localized enzyme choline/ethanolamine kinase catalyzes the conversion of choline into phosphocholine. Second, choline-phosphate cytidylyltransferase, localized to the endoplasmic reticulum membrane, catalyzes the conversion of phosphocholine to CDP-choline. Last, choline/ethanolaminephosphotransferase catalyzes phosphatidylcholine biosynthesis from CDP-choline. It requires either magnesium or manganese ions as cofactors. Phosphatidylethanolamine is also synthesized from phosphatidylserine at the mitochondrial inner membrane by phosphatidylserine decarboxylase. Phosphatidylserine, itself, is synthesized using a base-exchange reaction with phosphatidylcholine. This reaction is catalyzed by phosphatidylserine synthase which is located in the endoplasmic reticulum membrane.

## Reactions and transport
1. PC(20:1(11Z)/20:3(5Z,8Z,11Z)) + L-Serine => Choline + PS(20:1(11Z)/20:3(5Z,8Z,11Z)); catalyst: Phosphatidylserine synthase 1 (PTDSS1); EC 2.7.8.-
2. Transport: PS(20:1(11Z)/20:3(5Z,8Z,11Z)) [Endoplasmic Reticulum Membrane] => PS(20:1(11Z)/20:3(5Z,8Z,11Z)) [Mitochondrial Inner Membrane]
3. PS(20:1(11Z)/20:3(5Z,8Z,11Z)) => PE(20:1(11Z)/20:3(5Z,8Z,11Z)) + Carbon dioxide; catalyst: Phosphatidylserine decarboxylase proenzyme, mitochondrial (PISD)
4. Transport: PE(20:1(11Z)/20:3(5Z,8Z,11Z)) [Endoplasmic Reticulum Membrane] => PE(20:1(11Z)/20:3(5Z,8Z,11Z)) [Mitochondrial Inner Membrane]
5. Ethanolamine + Adenosine triphosphate => Adenosine diphosphate + Hydrogen Ion + O-Phosphoethanolamine; catalyst: Choline kinase alpha (CHKA); EC 2.7.1.82
6. Cytidine triphosphate + O-Phosphoethanolamine => CDP-Ethanolamine + Pyrophosphate; catalyst: Ethanolamine-phosphate cytidylyltransferase (PCYT2); EC 2.7.7.14
7. CDP-Ethanolamine + DG(20:1(11Z)/20:3(5Z,8Z,11Z)/0:0) => Cytidine monophosphate + PE(20:1(11Z)/20:3(5Z,8Z,11Z)); catalyst: Ethanolaminephosphotransferase 1 (SELENOI)

## Linked pathways
Phosphatidylcholine Biosynthesis via PC(20:1(11Z)/20:3(5Z,8Z,11Z))

## Proteins
Phosphatidylserine decarboxylase proenzyme, mitochondrial (PISD, Q58DH2); Ethanolamine-phosphate cytidylyltransferase (PCYT2, Q5EA75); Choline kinase alpha (CHKA, F1MI39); Phosphatidylserine synthase 1 (PTDSS1, Q2KHY9); Ethanolaminephosphotransferase 1 (SELENOI, Q17QM4)

## Metabolites
Adenosine diphosphate; Adenosine triphosphate; CDP-Ethanolamine; Carbon dioxide; Choline; Cytidine monophosphate; Cytidine triphosphate; DG(20:1(11Z)/20:3(5Z,8Z,11Z)/0:0); Ethanolamine; Hydrogen Ion; L-Serine; O-Phosphoethanolamine; PC(20:1(11Z)/20:3(5Z,8Z,11Z)); PE(20:1(11Z)/20:3(5Z,8Z,11Z)); PS(20:1(11Z)/20:3(5Z,8Z,11Z)); Pyrophosphate

Pathway: Phosphatidylethanolamine Biosynthesis PE(20:1(11Z)/20:3(5Z,8Z,11Z)) (SMP0082539, PW083557)